Biosynthesis of vancomycin group antibiotics in Sanguibacter keddieii (strain ATCC 51767 / DSM 10542 / NCFB 3025 / ST-74)
Subsystem of Path2Models BMID000000141078, a genome-scale metabolic model of Sanguibacter keddieii (strain ATCC 51767 / DSM 10542 / NCFB 3025 / ST-74). It holds 1 reaction and 2 genes.
The model assigns no subsystems; reactions are grouped by the KEGG pathway of their KEGG reaction, so a group may be only a fragment of its pathway. Arrows are two-way because the pipeline did not curate directions.

1. dTDPglucose 4,6-hydro-lyase, EC 4.2.1.46
   H2O + dTDP-4-dehydro-6-deoxy-alpha-D-glucose ⇌ dTDP-alpha-D-glucose  (intracellular)
   Genes: Sked_08920 or MetaCyc_GHD3_889_MONOMER
   KEGG R06513